PHOSPHATIDYLINOSITOL PHOSPHATE METABOLISM in an organism or community that the file does not name
Subsystem of reduced_model_WT_P2_Bio143 (LewisLabUCSD/iCHO3K), a genome-scale metabolic model of an organism or community that the file does not name. It holds 21 reactions and 25 genes.

- phosphatidylethanolamine + mannosyl-glucosaminyl-acylphosphatidylinositiol (h2) => Diacylglycerol + phosphoethanolaminyl-mannosyl-glucosylaminyl-acylphosphatidylinositol (h5) in the endoplasmic reticulum. H2 phosphoethanolaminyl transferase, endoplasmic reticulum, encoded by Pign.
- phosphatidylethanolamine + trimannosyl-glucosaminyl-acylphosphatidylinositol (h4) => Diacylglycerol + phosphoethanolaminyl-trimannosyl-glucosaminyl-acylphosphatidylinositol (h6) in the endoplasmic reticulum. H4 phosphoethanolaminyl transferase, endoplasmic reticulum, encoded by Pigo and Pigf.
- phosphatidylethanolamine + phosphoethanolaminyl-trimannosyl-glucosaminyl-acylphosphatidylinositol (h6) => Diacylglycerol + (phosphoethanolaminyl-mannosyl),(phosphoethanolaminyl)-dimannosyl-glucosaminyl-acylphosphatidylinositol (h7) in the endoplasmic reticulum. H6' phosphoethanolaminyl transferase, endoplasmic reticulum, encoded by Pigf.
- phosphatidylethanolamine + (phosphoethanolaminyl-mannosyl),(phosphoethanolaminyl)-dimannosyl-glucosaminyl-acylphosphatidylinositol (h7) => Diacylglycerol + {[pe-man-],[pe-]man},{pe-}man-glcn-acylpi in the endoplasmic reticulum. H7' phosphoethanolaminyl transferase, endoplasmic reticulum, encoded by Pign.
- {[pe-man-],[pe-]man},{pe-}man-glcn-acylpi + glycophosphatidylinositol (gpi)-anchored protein precursor => {[(prot-pe-man),(pe)-man],[pe]}-man-glcn-acylpi + glycophosphatidylinositol (gpi) signal sequence (c-terminal peptide) in the endoplasmic reticulum. H8 transamidase, endoplasmic reticulum, encoded by Pigu and Gpaa1 and Pigk and Pigs and Pigt.
- h2o + {[(prot-pe-man),(pe)-man],[pe]}-man-glcn-acylpi => H+ + hexadecanoate (n-c16:0) + deacylated-glycophosphatidylinositol (gpi)-anchored protein in the endoplasmic reticulum. glycophosphatidylinositol (GPI) deacylase, endoplasmic reticulum, encoded by Pgap1.
- phosphatidylethanolamine + (dimannosyl),(phosphoethanolaminyl)-mannosyl-glucosylaminyl-acylphosphatidylinositol (h6) => Diacylglycerol + (phosphoethanolaminyl-dimannosyl),(phosphoethanolaminyl)-mannosyl-glucosaminyl-acylphosphatidylinositol (h7) in the endoplasmic reticulum. H6 phosphoethanolaminyl transferase, endoplasmic reticulum, encoded by Pigo and Pigf.
- (phosphoethanolaminyl-dimannosyl),(phosphoethanolaminyl)-mannosyl-glucosaminyl-acylphosphatidylinositol (h7) + glycophosphatidylinositol (gpi)-anchored protein precursor => (phosphoethanolaminyl-dimannosyl),(phosphoethanolaminyl)-mannosyl-glucosaminyl-acylphosphatidylinositol + glycophosphatidylinositol (gpi) signal sequence (c-terminal peptide) in the endoplasmic reticulum. H7' transamidase, endoplasmic reticulum, encoded by Pigu and Gpaa1 and Pigk and Pigs and Pigt.
- h2o + (phosphoethanolaminyl-dimannosyl),(phosphoethanolaminyl)-mannosyl-glucosaminyl-acylphosphatidylinositol => H+ + hexadecanoate (n-c16:0) + deacylated-(phosphoethanolaminyl-dimannosyl),(phosphoethanolaminyl)-mannosyl-glucosaminyl-acylphosphatidylinositol in the endoplasmic reticulum. glycophosphatidylinositol (GPI) deacylase, endoplasmic reticulum, encoded by Pgap1.
- ({[(mannosyl),(phosphoethanolaminyl)]-dimannosyl},{phosphoethanolaminyl})-mannosyl-glucosaminyl-acylphosphatidylinositol (m4b) + glycophosphatidylinositol (gpi)-anchored protein precursor => glycophosphatidylinositol (gpi) signal sequence (c-terminal peptide) + ({[(mannosyl),(phosphoethanolaminyl)]-dimannosyl},{phosphoethanolaminyl})-mannosyl-glucosaminyl-acylphosphatidylinositol-protein (m4b) in the endoplasmic reticulum. M4B transamidase, endoplasmic reticulum, encoded by Pigu and Gpaa1 and Pigk and Pigs and Pigt.
- atp c10h12n5o13p3 + 1-phosphatidyl-1d-myo-inositol(1-) => H+ + adp c10h12n5o10p2 + 1-phosphatidyl-1d-myo-inositol 5-phosphate(3-) in the endoplasmic reticulum. RE1441 (EC 2.7.1.150), encoded by Pip4k2a or Pip4k2b or Pip4k2c.
- atp c10h12n5o13p3 + 1-phosphatidyl-1d-myo-inositol 5-phosphate(3-) <=> H+ + adp c10h12n5o10p2 + phosphatidylinositol 4,5-bisphosphate in the endoplasmic reticulum. RE2972 (EC 2.7.1.149), encoded by Pip4k2a or Pip4k2b or Pip4k2c.
- atp c10h12n5o13p3 + 1-phosphatidyl-1d-myo-inositol 5-phosphate(3-) <=> H+ + adp c10h12n5o10p2 + 1-phosphatidyl-1d-myo-inositol 3,5-bisphosphate(5-) in the nucleus. RE2973, encoded by Pik3c2a or Pik3c2b or Pik3c2g.
- atp c10h12n5o13p3 + 1-phosphatidyl-1d-myo-inositol 3-phosphate(3-) <=> H+ + adp c10h12n5o10p2 + 1-phosphatidyl-1d-myo-inositol 3,5-bisphosphate(5-) in the nucleus. RE2974 (EC 2.7.1.150), no gene assigned.
- h2o + 1-phosphatidyl-1d-myo-inositol(1-) <=> H+ + phosphatidate(2-) + myo-inositol in the endoplasmic reticulum. RE3273, encoded by Pld1 or Pld2.
- atp c10h12n5o13p3 + 1-phosphatidyl-1d-myo-inositol(1-) => H+ + adp c10h12n5o10p2 + 1-phosphatidyl-1d-myo-inositol 5-phosphate(3-) in the Golgi apparatus. 1-Phosphatidylinositol-4-Phosphate 5-Kinase (EC 2.7.1.150), encoded by LOC100750926 or Pip5k1a or Pip5kl1 or Pip5k1c.
- atp c10h12n5o13p3 + 1-phosphatidyl-1d-myo-inositol 5-phosphate(3-) <=> H+ + phosphatidylinositol 4,5-bisphosphate + adp c10h12n5o10p2 in the Golgi apparatus. RE2972 (EC 2.7.1.149), encoded by Pi4ka or Pi4kb.
- h2o + phosphatidylinositol 4,5-bisphosphate <=> phosphate + 1-phosphatidyl-1d-myo-inositol 5-phosphate(3-) in the mitochondrion. RE1447 (EC 3.1.3.66, 3.1.3.78), encoded by Oxsm.
- atp c10h12n5o13p3 + 1-phosphatidyl-1d-myo-inositol 5-phosphate(3-) => H+ + adp c10h12n5o10p2 + phosphatidylinositol 4,5-bisphosphate in the mitochondrion. RE2972 (EC 2.7.1.149), encoded by Pi4ka or Pi4kb.
- atp c10h12n5o13p3 + 1-phosphatidyl-1d-myo-inositol 3,5-bisphosphate(5-) => H+ + adp c10h12n5o10p2 + 1-phosphatidyl-1d-myo-inositol 3,4,5-trisphosphate(7-) in the endoplasmic reticulum. RE1957, encoded by Pip4k2a or Pip4k2b or Pip4k2c.
- h2o + 1-phosphatidyl-1d-myo-inositol 3,4,5-trisphosphate(7-) <=> phosphate + 1-phosphatidyl-1d-myo-inositol 3,5-bisphosphate(5-) in the endoplasmic reticulum. RE3268, encoded by LOC100753123.

Genes: Pgap1, Pign, Pigo, Pigf, Pigu, Gpaa1, Pigk, Pigs, Pigt, Pip4k2a, Pip4k2b, Pip4k2c, Oxsm, Pi4ka, Pi4kb, Pik3c2a, Pik3c2b, Pik3c2g, LOC100753123, Pld1, Pld2, LOC100750926, Pip5k1a, Pip5kl1, Pip5k1c